One subsystem of Path2Models BMID000000142131, a genome-scale metabolic model of Spirochaeta thermophila (strain ATCC 700085 / DSM 6578 / Z-1203): 31 reactions and 26 genes.
The model assigns no subsystems; reactions are grouped by the KEGG pathway of their KEGG reaction, so a group may be only a fragment of its pathway. Arrows are two-way because the pipeline did not curate directions.

1. D-fructose-1,6-bisphosphate D-glyceraldehyde-3-phosphate-lyase (glycerone-phosphate-forming), EC 4.1.2.13
   D-fructofuranose 1,6-bisphosphate(4-) <=> D-glyceraldehyde 3-phosphate + glycerone phosphate  (intracellular)
   Genes: Spith_1381

2. D-glyceraldehyde-3-phosphate:NAD+ oxidoreductase (phosphorylating), EC 1.2.1.12, 1.2.1.13, 1.2.1.59
   H(+) + NADH(2-) + 3-phosphonato-D-glyceroyl phosphate(4-) <=> D-glyceraldehyde 3-phosphate + NAD(+) + phosphate  (intracellular)
   Genes: Spith_1004

3. D-glyceraldehyde-3-phosphate aldose-ketose-isomerase, EC 5.3.1.1
   glycerone phosphate <=> D-glyceraldehyde 3-phosphate  (intracellular)
   Genes: Spith_1006

4. D-glyceraldehyde-3-phosphate:NADP+ oxidoreductase (phosphorylating), EC 1.2.1.13, 1.2.1.59
   H(+) + 3-phosphonato-D-glyceroyl phosphate(4-) + NADPH <=> NADP(+) + D-glyceraldehyde 3-phosphate + phosphate  (intracellular)
   Genes: Spith_1004

5. enzyme N6-(dihydrolipoyl)lysine:NAD+ oxidoreductase, EC 1.8.1.4
   H(+) + NADH(2-) + Enzyme N6-(lipoyl)lysine <=> dihydrolipoylprotein + NAD(+)  (intracellular)
   Genes: Spith_0736 or Spith_1346 or Spith_2022 or Spith_1347 or Spith_2008 or Spith_2009 or Spith_2010

6. acetyl-CoA:enzyme N6-(dihydrolipoyl)lysine S-acetyltransferase, EC 2.3.1.12
   dihydrolipoylprotein + acetyl-CoA(4-) <=> CoA + [Dihydrolipoyllysine-residue acetyltransferase] S-acetyldihydrolipoyllysine  (intracellular)
   Genes: Spith_1347 or Spith_2008 or Spith_0736 or Spith_2009 or Spith_2010

7. R03270, EC 1.2.4.1
   H(+) + [Dihydrolipoyllysine-residue acetyltransferase] S-acetyldihydrolipoyllysine + Thiamine diphosphate <=> 2-Hydroxyethyl-ThPP + Enzyme N6-(lipoyl)lysine  (intracellular)
   Genes: Spith_2009 or Spith_2010 or Spith_0736 or Spith_1347 or Spith_2008

8. pyruvate:thiamin diphosphate acetaldehydetransferase (decarboxylating), EC 1.2.4.1, 2.2.1.6, 4.1.1.1
   H(+) + H(+) + pyruvate + Thiamine diphosphate <=> CO(2) + 2-Hydroxyethyl-ThPP  (intracellular)
   Genes: Spith_2009 or Spith_2010 or Spith_1789 or Spith_1790 or Spith_0736 or Spith_1347 or Spith_2008

9. GTP:oxaloacetate carboxy-lyase (adding GTP;phosphoenolpyruvate-forming), EC 4.1.1.32
   H(+) + oxaloacetate + GTP <=> CO(2) + GDP(2-) + phosphoenolpyruvate  (intracellular)
   Genes: Spith_2203

10. ITP:oxaloacetate carboxy-lyase (adding ITP; phosphoenolpyruvate-forming), EC 4.1.1.32, 4.1.1.49
   H(+) + CO(2) + phosphoenolpyruvate + IDP <=> ITP(3-) + oxaloacetate  (intracellular)
   Genes: Spith_2203

11. ATP:oxaloacetate carboxy-lyase (transphosphorylating;phosphoenolpyruvate-forming), EC 4.1.1.49
   CO(2) + ADP + phosphoenolpyruvate <=> ATP + oxaloacetate  (intracellular)
   Genes: Spith_2203

12. pyruvate:ferredoxin 2-oxidoreductase (CoA-acetylating), EC 1.2.7.-, 1.2.7.1
   H(+) + CO(2) + reduced ferredoxin + acetyl-CoA(4-) <=> CoA + oxidized ferredoxin + pyruvate  (intracellular)
   Genes: Spith_0736 or Spith_1347 or Spith_2008 or Spith_2009 or Spith_2010 or Spith_1722

13. ATP:pyruvate 2-O-phosphotransferase, EC 2.7.1.40
   pyruvate + ATP <=> H(+) + ADP + phosphoenolpyruvate  (intracellular)
   Genes: Spith_0102 or Spith_1804

14. 2-phospho-D-glycerate hydro-lyase (phosphoenolpyruvate-forming), EC 4.2.1.11
   H2O + phosphoenolpyruvate <=> 2-phospho-D-glycerate  (intracellular)
   Genes: Spith_2058

15. 2-Phospho-D-glycerate 2,3-phosphomutase, EC 5.4.2.1, 5.4.2.4
   3-phospho-D-glycerate <=> 2-phospho-D-glycerate  (intracellular)
   Genes: Spith_0500

16. ATP:D-fructose-6-phosphate 1-phosphotransferase, EC 2.7.1.11
   H(+) + D-fructofuranose 1,6-bisphosphate(4-) + ADP <=> ATP + beta-D-fructofuranose 6-phosphate(2-)  (intracellular)
   Genes: Spith_0029 or Spith_0239 or Spith_0248

17. alpha-D-Glucose 6-phosphate ketol-isomerase, EC 5.3.1.9
   beta-D-fructofuranose 6-phosphate(2-) <=> alpha-D-glucose 6-phosphate(2-)  (intracellular)
   Genes: Spith_2057

18. alpha-D-Glucose 1-phosphate 1,6-phosphomutase, EC 5.4.2.10, 5.4.2.2, 5.4.2.5, 5.4.2.6, 5.4.2.8
   alpha-D-glucose 6-phosphate(2-) <=> alpha-D-glucose 1-phosphate(2-)  (intracellular)
   Genes: Spith_1237

19. alpha-D-Glucose 6-phosphate ketol-isomerase, EC 5.1.3.15, 5.3.1.9
   alpha-D-glucose 6-phosphate(2-) <=> beta-D-glucose 6-phosphate(2-)  (intracellular)
   Genes: Spith_2057

20. D-glucose-6-phosphate aldose-ketose-isomerase, EC 5.3.1.9
   beta-D-fructofuranose 6-phosphate(2-) <=> beta-D-glucose 6-phosphate(2-)  (intracellular)
   Genes: Spith_2057

21. ATP:beta-D-glucose 6-phosphotransferase, EC 2.7.1.1, 2.7.1.2
   H(+) + beta-D-glucose 6-phosphate(2-) + ADP <=> beta-D-glucose + ATP  (intracellular)
   Genes: Spith_0651

22. D-glucose 1-epimerase, EC 5.1.3.3
   beta-D-glucose <=> alpha-D-glucose  (intracellular)
   Genes: Spith_0238

23. ATP:alpha-D-glucose 6-phosphotransferase, EC 2.7.1.1, 2.7.1.2
   H(+) + alpha-D-glucose 6-phosphate(2-) + ADP <=> ATP + alpha-D-glucose  (intracellular)
   Genes: Spith_0651

24. alpha-D-Glucose 6-phosphate phosphohydrolase, EC 3.1.3.9
   H2O + alpha-D-glucose 6-phosphate(2-) <=> phosphate + alpha-D-glucose  (intracellular)
   Genes: Spith_0651

25. Polyphosphate:D-glucose 6-phosphotransferase, EC 2.7.1.63
   an oligophosphate + alpha-D-glucose <=> an oligophosphate + alpha-D-glucose 6-phosphate(2-)  (intracellular)
   Genes: Spith_0651

26. Polyphosphate:D-glucose 6-phosphotransferase, EC 2.7.1.63
   beta-D-glucose + an oligophosphate <=> an oligophosphate + beta-D-glucose 6-phosphate(2-)  (intracellular)
   Genes: Spith_0651

27. ADP:D-glucose 6-phosphotransferase, EC 2.7.1.147
   H(+) + AMP + beta-D-glucose 6-phosphate(2-) <=> beta-D-glucose + ADP  (intracellular)
   Genes: Spith_0651

28. ADP:D-glucose 6-phosphotransferase, EC 2.7.1.147
   H(+) + AMP + alpha-D-glucose 6-phosphate(2-) <=> ADP + alpha-D-glucose  (intracellular)
   Genes: Spith_0651

29. D-Fructose-1,6-bisphosphate 1-phosphohydrolase, EC 3.1.3.11
   H2O + D-fructofuranose 1,6-bisphosphate(4-) <=> beta-D-fructofuranose 6-phosphate(2-) + phosphate  (intracellular)
   Genes: Spith_0029 or Spith_0239 or Spith_0248

30. ADP:D-fructose-6-phosphate 1-phosphotransferase, EC 2.7.1.146
   H(+) + AMP + D-fructofuranose 1,6-bisphosphate(4-) <=> ADP + beta-D-fructofuranose 6-phosphate(2-)  (intracellular)
   Genes: Spith_0029 or Spith_0239 or Spith_0248

31. ATP:3-phospho-D-glycerate 1-phosphotransferase, EC 2.7.2.3
   3-phosphonato-D-glyceroyl phosphate(4-) + ADP <=> 3-phospho-D-glycerate + ATP  (intracellular)
   Genes: Spith_1005

Subsystem: Glycolysis / Gluconeogenesis